AGORA2 Acinetobacter baumannii OIFC143: Fatty acid oxidation
Organism: Acinetobacter baumannii OIFC143
8 reactions and 12 genes.

1. acetyl-CoA C-acyltransferase (butanoyl-CoA) (r), EC 2.3.1.16
   Acetyl-CoA + Butanoyl-CoA <=> 3-Oxohexanoyl-CoA + CoA  (cytosol)
   Genes: (ACIN5143_RS16685 or ACIN5143_RS21220 or ACIN5143_RS16730 or ACIN5143_RS23645 or ACIN5143_RS11880) or (ACIN5143_RS08190 or ACIN5143_RS21220 or ACIN5143_RS16730 or ACIN5143_RS12895 or ACIN5143_RS16685 or ACIN5143_RS10005 or ACIN5143_RS13085 or ACIN5143_RS11880 or ACIN5143_RS23645)

2. acetyl-CoA C-acyltransferase (hexanoyl-CoA) (r), EC 2.3.1.16
   Acetyl-CoA + Hexanoyl-CoA (n-C6:0CoA) <=> 3-Oxooctanoyl-CoA + CoA  (cytosol)
   Genes: ACIN5143_RS11880 or ACIN5143_RS23645 or ACIN5143_RS21220 or ACIN5143_RS16685 or ACIN5143_RS16730

3. acetyl-CoA C-acyltransferase (octanoyl-CoA) (r), EC 2.3.1.16
   Acetyl-CoA + Octanoyl-CoA (n-C8:0CoA) <=> 3-Oxodecanoyl-CoA + CoA  (cytosol)
   Genes: ACIN5143_RS23645 or ACIN5143_RS11880 or ACIN5143_RS21220 or ACIN5143_RS16730 or ACIN5143_RS16685

4. acetyl-CoA C-acyltransferase (decanoyl-CoA) (r), EC 2.3.1.16
   Acetyl-CoA + Decanoyl-CoA (n-C10:0CoA) <=> 3-Oxododecanoyl-CoA + CoA  (cytosol)
   Genes: ACIN5143_RS11880 or ACIN5143_RS23645 or ACIN5143_RS16730 or ACIN5143_RS21220 or ACIN5143_RS16685

5. acetyl-CoA C-acyltransferase (dodecanoyl-CoA) (r), EC 2.3.1.16
   Acetyl-CoA + Dodecanoyl-CoA (n-C12:0CoA) <=> 3-Oxotetradecanoyl-CoA + CoA  (cytosol)
   Genes: ACIN5143_RS21220 or ACIN5143_RS16685 or ACIN5143_RS16730 or ACIN5143_RS11880 or ACIN5143_RS23645

6. acetyl-CoA C-acyltransferase (tetradecanoyl-CoA) (r), EC 2.3.1.16
   Acetyl-CoA + Tetradecanoyl-CoA (n-C14:0CoA) <=> 3-oxopalmitoyl-CoA(4-) + CoA  (cytosol)
   Genes: ACIN5143_RS21220 or ACIN5143_RS16730 or ACIN5143_RS16685 or ACIN5143_RS11880 or ACIN5143_RS23645

7. Acetyl Coenzyme A Acp Transacylase, EC 2.3.1.38
   acyl carrier protein + Acetyl-CoA <=> Acetyl-ACP + CoA  (cytosol)
   Genes: ACIN5143_RS08710 and unknown gene

8. Malonyl Coenzyme A-Acp Transacylase, EC 2.3.1.85
   acyl carrier protein + Malonyl-CoA <=> CoA + Malonyl-[acyl-carrier protein]  (cytosol)
   Genes: ACIN5143_RS06495 or ACIN5143_RS10400

Genes: ACIN5143_RS16685, ACIN5143_RS21220, ACIN5143_RS16730, ACIN5143_RS23645, ACIN5143_RS11880, ACIN5143_RS08190, ACIN5143_RS12895, ACIN5143_RS10005, ACIN5143_RS13085, ACIN5143_RS08710, ACIN5143_RS06495, ACIN5143_RS10400